AGORA2 Helicobacter pylori F57: Cholesterol metabolism
Organism: Helicobacter pylori F57
4 reactions and 3 genes.
Reactions are grouped by the subsystem they have in other AGORA2 strains.

- Dimethylallyl diphosphate + Isopentenyl diphosphate => Geranyl diphosphate + Diphosphate in the cytoplasm. Dimethylallyltranstransferase (EC 2.5.1.1), encoded by unknown genes and HPF57_RS04755 and unknown gene.
- Geranyl diphosphate + Isopentenyl diphosphate => Farnesyl diphosphate + Diphosphate in the cytoplasm. Geranyltranstransferase (EC 2.5.1.10), encoded by (unknown gene and HPF57_RS04755 and unknown genes or HPF57_RS04755.
- Farnesyl diphosphate + Isopentenyl diphosphate => Diphosphate + trans,trans,cis-Geranylgeranyl diphosphate in the cytoplasm. Farnesyltranstransferase (Trans, Trans, Cis-Geranylgeranyl Diphosphate-Generating) (EC 2.5.1.-), encoded by HPF57_RS06070.
- proton + Nicotinamide adenine dinucleotide - reduced + O2 + squalene => (S)-2,3-epoxysqualene + Water + Nicotinamide adenine dinucleotide in the cytoplasm. Squalene epoxidase (nad[c]), encoded by WP_000494632.1.